Pentose and glucuronate interconversions in Escherichia coli 201600 1
Subsystem of AGORA2 Escherichia coli 201600 1, a genome-scale metabolic model of Escherichia coli 201600 1, version 2.01. It holds 28 reactions and 49 genes.

reaction | equation | compartment | EC | gene rule | PMID
2-dehydro-3-deoxy-D-pentonate aldolase | 2-Dehydro-3-deoxy-L-pentonate <-> glycolaldehyde + Pyruvate | cytosol | - | WP_001198699.1 or WP_001116471.1 | -
2-Dehydro-3-deoxy-D-fuconate glycolaldehyde | 2-Dehydro-3-deoxy-D-fuconate <-> (R)-lactaldehyde + Pyruvate | cytosol | - | WP_001116471.1 or WP_001198699.1 | -
lacaldehyde reductase (R-propane-1,2-diol forming) | proton + (R)-lactaldehyde + Nicotinamide adenine dinucleotide - reduced <-> (R)-propane-1,2-diol + Nicotinamide adenine dinucleotide | cytosol | 1.1.1.77 | WP_000013588.1 or EC2016001_RS18220 | -
arabinose-5-phosphate isomerase | D-ribulose 5-phosphate(2-) <-> D-Arabinose 5-phosphate | cytosol | 5.3.1.13 | EC2016001_RS20355 or EC2016001_RS18450 | -
ATP:D-arabinose 5-phosphotransferase | D-Arabinose + ATP <-> ADP + D-Arabinose 5-phosphate + proton | cytosol | - | WP_000127093.1 or EC2016001_RS23025 or EC2016001_RS23860 | -
altronate hydrolase | D-Altronate -> 2-Dehydro-3-deoxy-D-gluconate + Water | cytosol | 4.2.1.7 | WP_001424054.1 or EC2016001_RS19830 | -
2-dehydro-3-deoxygluconokinase | 2-Dehydro-3-deoxy-D-gluconate + ATP -> 2-Dehydro-3-deoxy-D-gluconate 6-phosphate + ADP + proton | cytosol | 2.7.1.178, 2.7.1.45 | EC2016001_RS22110 | -
2-deoxy-D-gluconate 3-dehydrogenase | 2-Dehydro-3-deoxy-D-gluconate + Nicotinamide adenine dinucleotide <-> 2,5-Diketo-3-deoxy-D-gluconate + proton + Nicotinamide adenine dinucleotide - reduced | cytosol | - | EC2016001_RS18445 or WP_000603518.1 | -
L-arabinose isomerase | L-arabinose <-> L-Ribulose | cytosol | 5.3.1.4 | (WP_000151748.1 or EC2016001_RS02380) or (EC2016001_RS14240 or WP_001459787.1 or EC2016001_RS11510) | -
2-deoxy-D-gluconate 3-dehydrogenase | 2-Deoxy-D-gluconate + Nicotinamide adenine dinucleotide <-> 3-Dehydro-2-deoxy-D-gluconate + proton + Nicotinamide adenine dinucleotide - reduced | cytosol | - | EC2016001_RS18445 or WP_000603518.1 | -
D ribose aldose ketose isomerase | D-ribose <-> D-ribulose | cytosol | - | EC2016001_RS09515 | -
L-Galactono-1,4-lactone:oxygen 3-oxidoreductase | L-Galactono-1,4-lactone + O2 <-> L-ascorbate + Hydrogen peroxide + proton | cytosol | - | WP_000853959.1 | -
D-Galactono-1,4-lactone hydroxyacylhydrolase | gamma-D-Galactonolactone + Water <-> D-Galactonate + proton | cytosol | - | WP_000152927.1 | -
ATP:D-galacturonate 1-phosphotransferase | ATP + D-Galacturonate <-> ADP + D-Galacturonate 1-phosphate | cytosol | - | WP_001295424.1 | -
glucuronate isomerase (D-glucuronate) | D-glucuronate <-> D-Fructuronate | cytosol | 5.3.1.12 | EC2016001_RS19835 or WP_001460073.1 | -
Mannonate oxidoreductase | D-Mannonate + Nicotinamide adenine dinucleotide <-> D-Fructuronate + proton + Nicotinamide adenine dinucleotide - reduced | cytosol | 1.1.1.57 | (EC2016001_RS01660 or EC2016001_RS10980 or WP_000527813.1) or WP_000208194.1 | -
glucuronate isomerase (D-galacturonate) | D-Galacturonate <-> D-Tagaturonate | cytosol | 5.3.1.12 | WP_001460073.1 or EC2016001_RS19835 | -
tagaturonate reductase | D-Altronate + Nicotinamide adenine dinucleotide <-> proton + Nicotinamide adenine dinucleotide - reduced + D-Tagaturonate | cytosol | 1.1.1.58 | WP_000854633.1 or EC2016001_RS10840 | -
D-mannonate hydrolyase | D-Mannonate -> 2-Dehydro-3-deoxy-D-gluconate + Water | cytosol | 4.2.1.8 | WP_000438582.1 or EC2016001_RS01655 | -
ATP:D-ribulose-5-phosphate 1-phosphotransferase | ATP + D-ribulose 5-phosphate(2-) <-> ADP + proton + D-Ribulose 1,5-bisphosphate | cytosol | 2.7.1.19 | WP_001274680.1 or EC2016001_RS01995 | -
L-ribulose-5-phosphate 3-epimerase | L-Ribulose 5-phosphate <-> L-Xylulose 5-phosphate | cytosol | 5.1.3.22, 5.-.-.- | 1116129.3.4279_38.peg | -
L-ribulose-phosphate 4-epimerase | L-Ribulose 5-phosphate <-> D-xylulose 5-phosphate(2-) | cytosol | 5.1.3.4 | EC2016001_RS02375 or WP_000888655.1 or WP_000893119.1 | -
Rhamnulokinase | ATP + L-xylulose <-> ADP + proton + L-Xylulose 1-phosphate | cytosol | 2.7.1.5 | WP_000144111.1 or EC2016001_RS24250 | -
UDP-glucose 4,6-hydro-lyase (UDP-4-dehydro-6-deoxy-D-glucose-forming) | UDPglucose <-> Water + UDP-4-dehydro-6-deoxy-D-glucose | cytosol | - | EC2016001_RS01655 or WP_000438582.1 | -
UDPglucoseNAD+ oxidoreductase | Water + 2 Nicotinamide adenine dinucleotide + UDPglucose <-> 3 proton + 2 Nicotinamide adenine dinucleotide - reduced + UDP-D-glucuronate | cytosol | 1.1.1.22 | EC2016001_RS14130 or WP_000704794.1 | -
xylose isomerase | aldehydo-D-xylose <-> D-xylulose | cytosol | 5.3.1.5 | (EC2016001_RS22335 or WP_001460129.1 or WP_001149591.1) or (EC2016001_RS00130 or WP_000789986.1) | -
3-Dehydro-L-gulonate:NAD+ 2-oxidoreductase | 3-dehydro-L-gulonate + Nicotinamide adenine dinucleotide phosphate <-> (4R,5S)-4,5,6-trihydroxy-2,3-dioxohexanoate + proton + Nicotinamide adenine dinucleotide phosphate - reduced | cytosol | 1.1.1.130 | EC2016001_RS22390 or EC2016001_RS22390 | -
2,3 dioxo-L-gulonate reductase | (4R,5S)-4,5,6-trihydroxy-2,3-dioxohexanoate + proton + Nicotinamide adenine dinucleotide - reduced -> 3-dehydro-L-gulonate + Nicotinamide adenine dinucleotide | cytosol | 1.1.1.- | EC2016001_RS22390 or EC2016001_RS22390 | -

Genes: WP_001198699.1, WP_001116471.1, EC2016001_RS22390, EC2016001_RS20355, EC2016001_RS18450, WP_001424054.1, EC2016001_RS19830, WP_000127093.1, EC2016001_RS23025, EC2016001_RS23860, WP_000151748.1, EC2016001_RS02380, EC2016001_RS14240, WP_001459787.1, EC2016001_RS11510, EC2016001_RS22110, EC2016001_RS18445, WP_000603518.1, EC2016001_RS09515, WP_000853959.1, WP_000152927.1, WP_001295424.1, EC2016001_RS19835, WP_001460073.1, WP_000013588.1, EC2016001_RS18220, EC2016001_RS01660, EC2016001_RS10980, WP_000527813.1, WP_000208194.1, WP_000438582.1, EC2016001_RS01655, WP_001274680.1, EC2016001_RS01995, 1116129.3.4279_38.peg, EC2016001_RS02375, WP_000888655.1, WP_000893119.1, WP_000144111.1, EC2016001_RS24250, WP_000854633.1, EC2016001_RS10840, EC2016001_RS14130, WP_000704794.1, EC2016001_RS22335, WP_001460129.1, WP_001149591.1, EC2016001_RS00130, WP_000789986.1